Glycerophospholipid metabolism in Escherichia coli O104 H4 str 11 03943 (part 1 of 2)
Subsystem of AGORA2 Escherichia coli O104 H4 str 11 03943, a genome-scale metabolic model of Escherichia coli O104 H4 str 11 03943, version 2.01. It holds 205 reactions and 76 genes.

1. 2-Acyl-1-(1-alkenyl)-sn-glycero-3-phosphate hydrolase
   2-Acyl-1-(1-Alkenyl)-Sn-Glycero-3-Phosphate + H2O ⇌ 1-Alkenyl-2-acylglycerol + 2 H+ + phosphate  (cytosol)
   Genes: WP_001299673.1

2. CDPcholine:1-alkenyl-2-acylglycerol cholinephosphotransferase
   1-Alkenyl-2-acylglycerol + CDPcholine ⇌ Choline plasmalogen + CMP + H+  (cytosol)
   Genes: WP_001297350.1

3. Acetyl-CoA:1-alkyl-sn-glycero-3-phosphate 2-O-acetyltransferase
   1-alkyl-sn-glycerol 3-phosphate(1-) + Acetyl-CoA + H+ ⇌ 2-Acetyl-1-alkyl-sn-glycero-3-phosphate + CoA  (cytosol)
   Genes: BAE63_RS22160 or WP_000989416.1

4. 14-methyl-hexa-decanoyl-ACP[acyl-carrier-protein] transferase, EC 2.3.1.180
   14-methyl-hexa-decanoyl-ACP + CoA ⇌ acyl carrier protein + fa12coa,Anteiso-C17:0 CoA Anteisoheptadecanoyl-CoA  (cytosol)
   Genes: BAE63_RS00665 or WP_000191371.1

5. 2-methylbutanoyl-CoA[acyl-carrier-protein] transferase, EC 2.3.1.180
   2-methylbutanoyl-CoA(4-) + acyl carrier protein ⇌ 2-methylbutanoyl-ACP,2-methylbutyryl-ACP + CoA  (cytosol)
   Genes: WP_000191371.1 or BAE63_RS00665

6. 12-methyl-tetra-decanoyl-ACP[acyl-carrier-protein] transferase, EC 2.3.1.180
   12-methyl-tetra-decanoyl-ACP + CoA ⇌ acyl carrier protein + fa4coa,Anteiso-C15:0 CoA Anteisopentadecanoyl-CoA  (cytosol)
   Genes: WP_000191371.1 or BAE63_RS00665

7. 2-methylpropionyl-CoA[acyl-carrier-protein] transferase, EC 2.3.1.180
   acyl carrier protein + isobutyryl-CoA(4-) ⇌ 2-methylpropionyl-ACP,isobutyryl-ACP + CoA  (cytosol)
   Genes: WP_000191371.1 or BAE63_RS00665

8. 14-methyl-pentadecanoyl-ACP[acyl-carrier-protein] transferase, EC 2.3.1.180
   14-methyl-pentadecanoyl-ACP + CoA ⇌ acyl carrier protein + fa6coa,Iso-C16:0 CoA Isohexadecanoyl-CoA  (cytosol)
   Genes: WP_000191371.1 or BAE63_RS00665

9. 15-methyl-hexa-decanoyl-ACP[acyl-carrier-protein] transferase, EC 2.3.1.180
   15-methyl-hexa-decanoyl-ACP + CoA ⇌ acyl carrier protein + fa11coa, Iso-C17:0 CoA Isoheptadecanoyl-CoA  (cytosol)
   Genes: BAE63_RS00665 or WP_000191371.1

10. 13-methyl-tetra-decanoyl-ACP[acyl-carrier-protein] transferase, EC 2.3.1.180
   13-methyl-tetra-decanoyl-ACP + CoA ⇌ acyl carrier protein + fa3coa,Iso-C15:0 CoA Isopentadecanoyl-CoA  (cytosol)
   Genes: BAE63_RS00665 or WP_000191371.1

11. 12-methyl-tridecanoyl-ACP[acyl-carrier-protein] transferase, EC 2.3.1.180
   12-methyl-tridecanoyl-ACP + CoA ⇌ acyl carrier protein + fa1coa,Iso-C14:0 CoA Isotetradecanoyl-CoA  (cytosol)
   Genes: BAE63_RS00665 or WP_000191371.1

12. 3-methylbutanoyl-CoA[acyl-carrier-protein] transferase, EC 2.3.1.180
   acyl carrier protein + Isovaleryl-CoA ⇌ 3-methylbutanoyl-ACP,isovaleryl-ACP + CoA  (cytosol)
   Genes: BAE63_RS00665 or WP_000191371.1

13. hexadecanoyl-ACP[acyl-carrier-protein] transferase, EC 2.3.1.180
   CoA + Palmitoyl-ACP (n-C16:0ACP) ⇌ acyl carrier protein + Palmitoyl-CoA (n-C16:0CoA)  (cytosol)
   Genes: BAE63_RS00665 or WP_000191371.1

14. stearyl-ACP[acyl-carrier-protein] transferase, EC 2.3.1.180
   CoA + Octadecanoyl-ACP (n-C18:0ACP) ⇌ acyl carrier protein + Stearoyl-CoA (n-C18:0CoA)  (cytosol)
   Genes: WP_000191371.1 or BAE63_RS00665

15. tetradecanoyl-ACP[acyl-carrier-protein] transferase, EC 2.3.1.180
   CoA + Myristoyl-ACP (n-C14:0ACP) ⇌ acyl carrier protein + Tetradecanoyl-CoA (n-C14:0CoA)  (cytosol)
   Genes: BAE63_RS00665 or WP_000191371.1

16. myristoyl-1-acylglycerol-3-phosphate O-acyltransferase, EC 2.3.1.51
   1-tetradecanoyl-sn-glycerol 3-phosphate + Tetradecanoyl-CoA (n-C14:0CoA) → CoA + 1,2-ditetradecanoyl-sn-glycerol 3-phosphate  (cytosol)
   Genes: WP_000965703.1 or BAE63_RS03515

17. CDP-diacylglycerol synthetase (n-C14:0), EC 2.7.7.41
   CTP + H+ + 1,2-ditetradecanoyl-sn-glycerol 3-phosphate → CDP-1,2-ditetradecanoylglycerol + Diphosphate  (cytosol)
   Genes: WP_000922446.1 or BAE63_RS10350 or BAE63_RS13770

18. CDP-Diacylglycerol pyrophostatase (n-C14:0), EC 3.6.1.26
   CDP-1,2-ditetradecanoylglycerol + H2O → CMP + 2 H+ + 1,2-ditetradecanoyl-sn-glycerol 3-phosphate  (cytosol)
   Genes: WP_000708998.1 or BAE63_RS08635

19. Phosphatidylglycerol synthase (n-C14:0), EC 2.7.8.5
   CDP-1,2-ditetradecanoylglycerol + Glycerol 3-phosphate → CMP + H+ + Phosphatidylglycerophosphate (ditetradecanoyl, n-C14:0)  (cytosol)
   Genes: BAE63_RS23380 or WP_001160187.1 or BAE63_RS10345

20. phosphatidylglycerol phosphate phosphatase (n-C14:0), EC 3.1.3.27
   H2O + Phosphatidylglycerophosphate (ditetradecanoyl, n-C14:0) → Phosphatidylglycerol (ditetradecanoyl, n-C14:0) + phosphate  (cytosol)
   Genes: (WP_000154044.1 or BAE63_RS17035) or (WP_001256538.1 or BAE63_RS09835)

21. myristoyl-cardiolipin synthase, EC 2.7.8.-
   2 Phosphatidylglycerol (ditetradecanoyl, n-C14:0) ⇌ cardiolipin (tetratetradecanoyl, n-C14:0) + Glycerol  (cytosol)
   Genes: BAE63_RS09320 or BAE63_RS19175

22. palmitoyl-cardiolipin synthase, EC 2.7.8.-
   2 Phosphatidylglycerol (dihexadecanoyl, n-C16:0) ⇌ cardiolipin (tetrahexadecanoyl, n-C16:0) + Glycerol  (cytosol)
   Genes: BAE63_RS09320 or BAE63_RS19175

23. stearoyl-cardiolipin synthase, EC 2.7.8.-
   2 Phosphatidylglycerol (dioctadecanoyl, n-C18:0) ⇌ cardiolipin (tetraoctadecanoyl, n-C18:0) + Glycerol  (cytosol)
   Genes: BAE63_RS09320 or BAE63_RS19175

24. anteisopentadecanoyl-cardiolipin synthase, EC 2.7.8.-
   2 Phosphatidylglycerol (12-methyl-tetradecanoyl, anteiso-C15) ⇌ cardiolipin (12-methyl-tetradecanoyl, anteiso-C15) + Glycerol  (cytosol)
   Genes: BAE63_RS19175 or BAE63_RS09320

25. anteisoheptadecanoyl-cardiolipin synthase, EC 2.7.8.-
   2 Phosphatidylglycerol (14-methyl-hexadecanoyl, anteiso-C17) ⇌ cardiolipin (14-methyl-hexadecanoyl, anteiso-C17) + Glycerol  (cytosol)
   Genes: BAE63_RS09320 or BAE63_RS19175

26. isotetradecanoyl-cardiolipin synthase, EC 2.7.8.-
   2 Phosphatidylglycerol (12-methyltridecanoyl, iso-C14) ⇌ cardiolipin (12-methyl-tridecanoyl, iso-C14) + Glycerol  (cytosol)
   Genes: BAE63_RS09320 or BAE63_RS19175

27. isopentadecanoyl-cardiolipin synthase, EC 2.7.8.-
   2 Phosphatidylglycerol (13-methyltetradecanoyl, iso-C15) ⇌ cardiolipin (13-methyl-tetradecanoyl, iso-C15) + Glycerol  (cytosol)
   Genes: BAE63_RS09320 or BAE63_RS19175

28. isohexadecanoyl-cardiolipin synthase, EC 2.7.8.-
   2 Phosphatidylglycerol (14-methylpentadecanoyl, iso-C16) ⇌ cardiolipin (14-methyl-pentadecanoyl, iso-C16) + Glycerol  (cytosol)
   Genes: BAE63_RS09320 or BAE63_RS19175

29. isoheptadecanoyl-cardiolipin synthase, EC 2.7.8.-
   2 Phosphatidylglycerol (15-methyl-hexadecanoyl, iso-C17) ⇌ cardiolipin (15-methyl-hexadecanoyl, iso-C17) + Glycerol  (cytosol)
   Genes: BAE63_RS09320 or BAE63_RS19175

30. Glycerol dehydrogenase, EC 1.1.1.6
   Glycerol + NAD+ → glycerone + H+ + NADH  (cytosol)
   Genes: (BAE63_RS17875 or WP_000349589.1 or BAE63_RS08815) or (BAE63_RS17875 or WP_000349589.1 or BAE63_RS08815)

31. Glycerol Kinase, EC 2.7.1.30
   ATP + Glycerol → ADP + Glycerol 3-phosphate + H+  (cytosol)
   Genes: BAE63_RS08675 or WP_000136788.1

32. glycerol-3-phosphate acyltransferase (C12:0), EC 2.3.1.15
   Dodecanoyl-ACP (n-C12:0ACP) + Glycerol 3-phosphate → 1-acyl-sn-glycerol 3-phosphate(2-) + acyl carrier protein  (cytosol)
   Genes: (BAE63_RS10660 or WP_001272796.1) or (BAE63_RS00655 and BAE63_RS03720)

33. 1-tetradecanoyl-sn-glycerol 3-phosphate O-acyltransferase (n-C12:0), EC 2.3.1.51
   1-acyl-sn-glycerol 3-phosphate(2-) + Dodecanoyl-ACP (n-C12:0ACP) → acyl carrier protein + 1,2-didodecanoyl-sn-glycerol 3-phosphate  (cytosol)
   Genes: BAE63_RS03515 or WP_000965703.1

34. CDP-diacylglycerol synthetase (n-C12:0), EC 2.7.7.41
   CTP + H+ + 1,2-didodecanoyl-sn-glycerol 3-phosphate → CDP-1,2-didodecanoylglycerol + Diphosphate  (cytosol)
   Genes: WP_000922446.1 or BAE63_RS10350 or BAE63_RS13770

35. CDP-Diacylglycerol pyrophostatase (n-C12:0), EC 3.6.1.26
   CDP-1,2-didodecanoylglycerol + H2O → CMP + 2 H+ + 1,2-didodecanoyl-sn-glycerol 3-phosphate  (cytosol)
   Genes: WP_000708998.1 or BAE63_RS08635

36. Phosphatidylglycerol synthase (n-C12:0), EC 2.7.8.5
   CDP-1,2-didodecanoylglycerol + Glycerol 3-phosphate → CMP + H+ + Phosphatidylglycerophosphate (didodecanoyl, n-C12:0)  (cytosol)
   Genes: BAE63_RS23380 or WP_001160187.1 or BAE63_RS10345

37. phosphatidylglycerol phosphate phosphatase (n-C14:0), EC 3.1.3.27
   H2O + Phosphatidylglycerophosphate (didodecanoyl, n-C12:0) → Phosphatidylglycerol (didodecanoyl, n-C12:0) + phosphate  (cytosol)
   Genes: (WP_000154044.1 or BAE63_RS17035) or (WP_001256538.1 or BAE63_RS09835)

38. Phosphatidylserine syntase (n-C12:0), EC 2.7.8.8
   CDP-1,2-didodecanoylglycerol + L-serine → CMP + H+ + phosphatidylserine (didodecanoyl, n-C12:0)  (cytosol)
   Genes: BAE63_RS27105

39. Phosphatidylserine decarboxylase (n-C12:0), EC 4.1.1.65
   H+ + phosphatidylserine (didodecanoyl, n-C12:0) → CO2 + phosphatidylethanolamine (didodecanoyl, n-C12:0)  (cytosol)
   Genes: BAE63_RS11520

40. Lysophospholipase L1 (2-acylglycerophosphotidate, n-C12:0), EC 3.1.1.5
   1-acyl-sn-glycerol 3-phosphate(2-) + H2O → laurate + Glycerol 3-phosphate + H+  (cytosol)
   Genes: WP_000487654.1 or BAE63_RS08140

41. glycerol-3-phosphate acyltransferase (C14:0), EC 2.3.1.15
   Glycerol 3-phosphate + Myristoyl-ACP (n-C14:0ACP) → 1-tetradecanoyl-sn-glycerol 3-phosphate + acyl carrier protein  (cytosol)
   Genes: (BAE63_RS10660 or WP_001272796.1) or (BAE63_RS00655 and BAE63_RS03720)

42. 1-tetradecanoyl-sn-glycerol 3-phosphate O-acyltransferase (n-C14:0), EC 2.3.1.51
   1-tetradecanoyl-sn-glycerol 3-phosphate + Myristoyl-ACP (n-C14:0ACP) → acyl carrier protein + 1,2-ditetradecanoyl-sn-glycerol 3-phosphate  (cytosol)
   Genes: WP_000965703.1 or BAE63_RS03515

43. Lysophospholipase L1 (2-acylglycerophosphotidate, n-C14:0), EC 3.1.1.5
   1-tetradecanoyl-sn-glycerol 3-phosphate + H2O → Glycerol 3-phosphate + H+ + tetradecanoate (n-C14:0)  (cytosol)
   Genes: WP_000487654.1 or BAE63_RS08140

44. glycerol-3-phosphate acyltransferase (C14:1), EC 2.3.1.15
   Glycerol 3-phosphate + cis-tetradec-7-enoyl-[acyl-carrier protein] (n-C14:1) → 1-tetradec-7-enoyl-sn-glycerol 3-phosphate + acyl carrier protein  (cytosol)
   Genes: (WP_001272796.1 or BAE63_RS10660) or (BAE63_RS00655 and BAE63_RS03720)

45. 1-tetradec-7-enoyl-sn-glycerol 3-phosphate O-acyltransferase (n-C14:1), EC 2.3.1.51
   1-tetradec-7-enoyl-sn-glycerol 3-phosphate + cis-tetradec-7-enoyl-[acyl-carrier protein] (n-C14:1) → acyl carrier protein + 1,2-ditetradec-7-enoyl-sn-glycerol 3-phosphate  (cytosol)
   Genes: BAE63_RS03515 or WP_000965703.1

46. CDP-diacylglycerol synthetase (n-C14:1), EC 2.7.7.41
   CTP + H+ + 1,2-ditetradec-7-enoyl-sn-glycerol 3-phosphate → CDP-1,2-ditetradec-7-enoylglycerol + Diphosphate  (cytosol)
   Genes: WP_000922446.1 or BAE63_RS13770 or BAE63_RS10350

47. CDP-Diacylglycerol pyrophostatase (n-C14:1), EC 3.6.1.26
   CDP-1,2-ditetradec-7-enoylglycerol + H2O → CMP + 2 H+ + 1,2-ditetradec-7-enoyl-sn-glycerol 3-phosphate  (cytosol)
   Genes: BAE63_RS08635 or WP_000708998.1

48. Phosphatidylglycerol synthase (n-C14:1), EC 2.7.8.5
   CDP-1,2-ditetradec-7-enoylglycerol + Glycerol 3-phosphate → CMP + H+ + Phosphatidylglycerophosphate (ditetradec-7-enoyl, n-C14:1)  (cytosol)
   Genes: BAE63_RS10345 or WP_001160187.1 or BAE63_RS23380

49. phosphatidylglycerol phosphate phosphatase (n-C14:1), EC 3.1.3.27
   H2O + Phosphatidylglycerophosphate (ditetradec-7-enoyl, n-C14:1) → Phosphatidylglycerol (ditetradec-7-enoyl, n-C14:1) + phosphate  (cytosol)
   Genes: (WP_000154044.1 or BAE63_RS17035) or (WP_001256538.1 or BAE63_RS09835)

50. Phosphatidylserine syntase (n-C14:1), EC 2.7.8.8
   CDP-1,2-ditetradec-7-enoylglycerol + L-serine → CMP + H+ + phosphatidylserine (ditetradec-7-enoyl, n-C14:1)  (cytosol)
   Genes: BAE63_RS27105

51. Phosphatidylserine decarboxylase (n-C14:1), EC 4.1.1.65
   H+ + phosphatidylserine (ditetradec-7-enoyl, n-C14:1) → CO2 + phosphatidylethanolamine (ditetradec-7-enoyl, n-C14:1)  (cytosol)
   Genes: BAE63_RS11520

52. Lysophospholipase L1 (2-acylglycerophosphotidate, n-C14:1), EC 3.1.1.5
   1-tetradec-7-enoyl-sn-glycerol 3-phosphate + H2O → Glycerol 3-phosphate + H+ + tetradecenoate (n-C14:1)  (cytosol)
   Genes: BAE63_RS08140 or WP_000487654.1

53. glycerol-3-phosphate acyltransferase (C16:0), EC 2.3.1.15
   Glycerol 3-phosphate + Palmitoyl-ACP (n-C16:0ACP) → 1-hexadecanoyl-sn-glycerol 3-phosphate + acyl carrier protein  (cytosol)
   Genes: (WP_001272796.1 or BAE63_RS10660) or (BAE63_RS00655 and BAE63_RS03720)

54. palmitoyl-1-acylglycerol-3-phosphate O-acyltransferase, EC 2.3.1.51
   1-hexadecanoyl-sn-glycerol 3-phosphate + Palmitoyl-CoA (n-C16:0CoA) → CoA + 1,2-dihexadecanoyl-sn-glycerol 3-phosphate  (cytosol)
   Genes: BAE63_RS03515 or WP_000965703.1

55. CDP-diacylglycerol synthetase (n-C16:0), EC 2.7.7.41
   CTP + H+ + 1,2-dihexadecanoyl-sn-glycerol 3-phosphate → CDP-1,2-dihexadecanoylglycerol + Diphosphate  (cytosol)
   Genes: BAE63_RS13770 or BAE63_RS10350 or WP_000922446.1

56. CDP-Diacylglycerol pyrophostatase (n-C16:0), EC 3.6.1.26
   CDP-1,2-dihexadecanoylglycerol + H2O → CMP + 2 H+ + 1,2-dihexadecanoyl-sn-glycerol 3-phosphate  (cytosol)
   Genes: BAE63_RS08635 or WP_000708998.1

57. Phosphatidylglycerol synthase (n-C16:0), EC 2.7.8.5
   CDP-1,2-dihexadecanoylglycerol + Glycerol 3-phosphate → CMP + H+ + Phosphatidylglycerophosphate (dihexadecanoyl, n-C16:0)  (cytosol)
   Genes: BAE63_RS23380 or WP_001160187.1 or BAE63_RS10345

58. phosphatidylglycerol phosphate phosphatase (n-C16:0), EC 3.1.3.27
   H2O + Phosphatidylglycerophosphate (dihexadecanoyl, n-C16:0) → Phosphatidylglycerol (dihexadecanoyl, n-C16:0) + phosphate  (cytosol)
   Genes: (WP_000154044.1 or BAE63_RS17035) or (BAE63_RS09835 or WP_001256538.1)

59. Phosphatidylserine syntase (n-C16:0), EC 2.7.8.8
   CDP-1,2-dihexadecanoylglycerol + L-serine → CMP + H+ + phosphatidylserine (dihexadecanoyl, n-C16:0)  (cytosol)
   Genes: BAE63_RS27105

60. Phosphatidylserine decarboxylase (n-C16:0), EC 4.1.1.65
   H+ + phosphatidylserine (dihexadecanoyl, n-C16:0) → CO2 + phosphatidylethanolamine (dihexadecanoyl, n-C16:0)  (cytosol)
   Genes: BAE63_RS11520

61. 1-hexadecanoyl-sn-glycerol 3-phosphate O-acyltransferase (n-C16:0), EC 2.3.1.51
   1-hexadecanoyl-sn-glycerol 3-phosphate + Palmitoyl-ACP (n-C16:0ACP) → acyl carrier protein + 1,2-dihexadecanoyl-sn-glycerol 3-phosphate  (cytosol)
   Genes: BAE63_RS03515 or WP_000965703.1

62. Lysophospholipase L1 (2-acylglycerophosphotidate, n-C16:0), EC 3.1.1.5
   1-hexadecanoyl-sn-glycerol 3-phosphate + H2O → Glycerol 3-phosphate + H+ + Hexadecanoate (n-C16:0)  (cytosol)
   Genes: WP_000487654.1 or BAE63_RS08140

63. glycerol-3-phosphate acyltransferase (C16:1), EC 2.3.1.15
   Glycerol 3-phosphate + cis-hexadec-9-enoyl-[acyl-carrier protein] (n-C16:1) → 1-hexadec-9-enoyl-sn-glycerol 3-phosphate + acyl carrier protein  (cytosol)
   Genes: (WP_001272796.1 or BAE63_RS10660) or (BAE63_RS00655 and BAE63_RS03720)

64. 1-hexadec-7-enoyl-sn-glycerol 3-phosphate O-acyltransferase (n-C16:1), EC 2.3.1.51
   1-hexadec-9-enoyl-sn-glycerol 3-phosphate + cis-hexadec-9-enoyl-[acyl-carrier protein] (n-C16:1) → acyl carrier protein + 1,2-dihexadec-9-enoyl-sn-glycerol 3-phosphate  (cytosol)
   Genes: WP_000965703.1 or BAE63_RS03515

65. CDP-diacylglycerol synthetase (n-C16:1), EC 2.7.7.41
   CTP + H+ + 1,2-dihexadec-9-enoyl-sn-glycerol 3-phosphate → CDP-1,2-dihexadec-9-enoylglycerol + Diphosphate  (cytosol)
   Genes: WP_000922446.1 or BAE63_RS10350 or BAE63_RS13770

66. CDP-Diacylglycerol pyrophostatase (n-C16:1), EC 3.6.1.26
   CDP-1,2-dihexadec-9-enoylglycerol + H2O → CMP + 2 H+ + 1,2-dihexadec-9-enoyl-sn-glycerol 3-phosphate  (cytosol)
   Genes: BAE63_RS08635 or WP_000708998.1

67. Phosphatidylglycerol synthase (n-C16:1), EC 2.7.8.5
   CDP-1,2-dihexadec-9-enoylglycerol + Glycerol 3-phosphate → CMP + H+ + Phosphatidylglycerophosphate (dihexadec-9-enoyl, n-C16:1)  (cytosol)
   Genes: BAE63_RS23380 or BAE63_RS10345 or WP_001160187.1

68. phosphatidylglycerol phosphate phosphatase (n-C16:1), EC 3.1.3.27
   H2O + Phosphatidylglycerophosphate (dihexadec-9-enoyl, n-C16:1) → Phosphatidylglycerol (dihexadec-9-enoyl, n-C16:1) + phosphate  (cytosol)
   Genes: (WP_000154044.1 or BAE63_RS17035) or (WP_001256538.1 or BAE63_RS09835)

69. Phosphatidylserine syntase (n-C16:1), EC 2.7.8.8
   CDP-1,2-dihexadec-9-enoylglycerol + L-serine → CMP + H+ + phosphatidylserine (dihexadec-9-enoyl, n-C16:1)  (cytosol)
   Genes: BAE63_RS27105

70. Phosphatidylserine decarboxylase (n-C16:1), EC 4.1.1.65
   H+ + phosphatidylserine (dihexadec-9-enoyl, n-C16:1) → CO2 + phosphatidylethanolamine (dihexadec-9enoyl, n-C16:1)  (cytosol)
   Genes: BAE63_RS11520

71. Lysophospholipase L1 (2-acylglycerophosphotidate, n-C16:1), EC 3.1.1.5
   1-hexadec-9-enoyl-sn-glycerol 3-phosphate + H2O → Glycerol 3-phosphate + H+ + Hexadecenoate (n-C16:1)  (cytosol)
   Genes: WP_000487654.1 or BAE63_RS08140

72. glycerol-3-phosphate acyltransferase (C18:0), EC 2.3.1.15
   Glycerol 3-phosphate + Octadecanoyl-ACP (n-C18:0ACP) → 1-octadecanoyl-sn-glycerol 3-phosphate + acyl carrier protein  (cytosol)
   Genes: (WP_001272796.1 or BAE63_RS10660) or (BAE63_RS00655 and BAE63_RS03720)

73. stearoyl-1-acylglycerol-3-phosphate O-acyltransferase, EC 2.3.1.51
   1-octadecanoyl-sn-glycerol 3-phosphate + Stearoyl-CoA (n-C18:0CoA) → CoA + 1,2-dioctadecanoyl-sn-glycerol 3-phosphate  (cytosol)
   Genes: BAE63_RS03515 or WP_000965703.1

74. CDP-diacylglycerol synthetase (n-C18:0), EC 2.7.7.41
   CTP + H+ + 1,2-dioctadecanoyl-sn-glycerol 3-phosphate → CDP-1,2-dioctadecanoylglycerol + Diphosphate  (cytosol)
   Genes: WP_000922446.1 or BAE63_RS13770 or BAE63_RS10350

75. CDP-Diacylglycerol pyrophostatase (n-C18:0), EC 3.6.1.26
   CDP-1,2-dioctadecanoylglycerol + H2O → CMP + 2 H+ + 1,2-dioctadecanoyl-sn-glycerol 3-phosphate  (cytosol)
   Genes: WP_000708998.1 or BAE63_RS08635

76. Phosphatidylglycerol synthase (n-C18:0), EC 2.7.8.5
   CDP-1,2-dioctadecanoylglycerol + Glycerol 3-phosphate → CMP + H+ + Phosphatidylglycerophosphate (dioctadecanoyl, n-C18:0)  (cytosol)
   Genes: WP_001160187.1 or BAE63_RS10345 or BAE63_RS23380

77. phosphatidylglycerol phosphate phosphatase (n-C18:0), EC 3.1.3.27
   H2O + Phosphatidylglycerophosphate (dioctadecanoyl, n-C18:0) → Phosphatidylglycerol (dioctadecanoyl, n-C18:0) + phosphate  (cytosol)
   Genes: (WP_000154044.1 or BAE63_RS17035) or (WP_001256538.1 or BAE63_RS09835)

78. Phosphatidylserine syntase (n-C18:0), EC 2.7.8.8
   CDP-1,2-dioctadecanoylglycerol + L-serine → CMP + H+ + phosphatidylserine (dioctadecanoyl, n-C18:0)  (cytosol)
   Genes: BAE63_RS27105

79. Phosphatidylserine decarboxylase (n-C18:0), EC 4.1.1.65
   H+ + phosphatidylserine (dioctadecanoyl, n-C18:0) → CO2 + phosphatidylethanolamine (dioctadecanoyl, n-C18:0)  (cytosol)
   Genes: BAE63_RS11520

80. 1-octadecanoyl-sn-glycerol 3-phosphate O-acyltransferase (n-C18:0), EC 2.3.1.51
   1-octadecanoyl-sn-glycerol 3-phosphate + Octadecanoyl-ACP (n-C18:0ACP) → acyl carrier protein + 1,2-dioctadecanoyl-sn-glycerol 3-phosphate  (cytosol)
   Genes: WP_000965703.1 or BAE63_RS03515

81. Lysophospholipase L1 (2-acylglycerophosphotidate, n-C18:0), EC 3.1.1.5
   1-octadecanoyl-sn-glycerol 3-phosphate + H2O → Glycerol 3-phosphate + H+ + octadecanoate (n-C18:0)  (cytosol)
   Genes: WP_000487654.1 or BAE63_RS08140

82. glycerol-3-phosphate acyltransferase (C18:1), EC 2.3.1.15
   Glycerol 3-phosphate + cis-octadec-11-enoyl-[acyl-carrier protein] (n-C18:1) → 1-octadec-11-enoyl-sn-glycerol 3-phosphate + acyl carrier protein  (cytosol)
   Genes: (BAE63_RS10660 or WP_001272796.1) or (BAE63_RS00655 and BAE63_RS03720)

83. 1-octadec-7-enoyl-sn-glycerol 3-phosphate O-acyltransferase (n-C18:1), EC 2.3.1.51
   1-octadec-11-enoyl-sn-glycerol 3-phosphate + cis-octadec-11-enoyl-[acyl-carrier protein] (n-C18:1) → acyl carrier protein + 1,2-dioctadec-11-enoyl-sn-glycerol 3-phosphate  (cytosol)
   Genes: WP_000965703.1 or BAE63_RS03515

84. CDP-diacylglycerol synthetase (n-C18:1), EC 2.7.7.41
   CTP + H+ + 1,2-dioctadec-11-enoyl-sn-glycerol 3-phosphate → CDP-1,2-dioctadec-11-enoylglycerol + Diphosphate  (cytosol)
   Genes: WP_000922446.1 or BAE63_RS10350 or BAE63_RS13770

85. CDP-Diacylglycerol pyrophostatase (n-C18:1), EC 3.6.1.26
   CDP-1,2-dioctadec-11-enoylglycerol + H2O → CMP + 2 H+ + 1,2-dioctadec-11-enoyl-sn-glycerol 3-phosphate  (cytosol)
   Genes: BAE63_RS08635 or WP_000708998.1

86. Phosphatidylglycerol synthase (n-C18:1), EC 2.7.8.5
   CDP-1,2-dioctadec-11-enoylglycerol + Glycerol 3-phosphate → CMP + H+ + Phosphatidylglycerophosphate (dioctadec-11-enoyl, n-C18:1)  (cytosol)
   Genes: BAE63_RS23380 or BAE63_RS10345 or WP_001160187.1

87. phosphatidylglycerol phosphate phosphatase (n-C18:1), EC 3.1.3.27
   H2O + Phosphatidylglycerophosphate (dioctadec-11-enoyl, n-C18:1) → Phosphatidylglycerol (dioctadec-11-enoyl, n-C18:1) + phosphate  (cytosol)
   Genes: (WP_000154044.1 or BAE63_RS17035) or (BAE63_RS09835 or WP_001256538.1)

88. Phosphatidylserine syntase (n-C18:1), EC 2.7.8.8
   CDP-1,2-dioctadec-11-enoylglycerol + L-serine → CMP + H+ + phosphatidylserine (dioctadec-11-enoyl, n-C18:1)  (cytosol)
   Genes: BAE63_RS27105

89. Phosphatidylserine decarboxylase (n-C18:1), EC 4.1.1.65
   H+ + phosphatidylserine (dioctadec-11-enoyl, n-C18:1) → CO2 + phosphatidylethanolamine (dioctadec-11-enoyl, n-C18:1)  (cytosol)
   Genes: BAE63_RS11520

90. Lysophospholipase L1 (2-acylglycerophosphotidate, n-C18:1), EC 3.1.1.5
   1-octadec-11-enoyl-sn-glycerol 3-phosphate + H2O → Glycerol 3-phosphate + H+ + octadecenoate (n-C18:1)  (cytosol)
   Genes: BAE63_RS08140 or WP_000487654.1

91. anteisopentadecanoyl-glycerol-3-phosphate O-acyltransferase, EC 2.3.1.15
   fa4coa,Anteiso-C15:0 CoA Anteisopentadecanoyl-CoA + Glycerol 3-phosphate + H+ → 1-anteisopentadecanoyl-sn-glycerol 3-phosphate (12-methyl-tetradecanoyl, anteiso-C15) + CoA  (cytosol)
   Genes: (BAE63_RS10660 or WP_001272796.1) or (BAE63_RS00655 and BAE63_RS03720)

92. anteisopentadecanoyl-1-acylglycerol-3-phosphate O-acyltransferase, EC 2.3.1.51
   1-anteisopentadecanoyl-sn-glycerol 3-phosphate (12-methyl-tetradecanoyl, anteiso-C15) + fa4coa,Anteiso-C15:0 CoA Anteisopentadecanoyl-CoA → CoA + H+ + 1,2-dianteisopentadecanoyl-sn-glycerol 3-phosphate (12-methyl-tetradecanoyl, anteiso-C15)  (cytosol)
   Genes: WP_000965703.1 or BAE63_RS03515

93. anteisopentadecanoyl-phosphatidate cytidylyltransferase, EC 2.7.7.41
   CTP + H+ + 1,2-dianteisopentadecanoyl-sn-glycerol 3-phosphate (12-methyl-tetradecanoyl, anteiso-C15) → CDP-1,2-dianteisopentadecanoylglycerol (12-methyl-tetradecanoyl, anteiso-C15) + Diphosphate  (cytosol)
   Genes: BAE63_RS13770 or BAE63_RS10350 or WP_000922446.1

94. anteisopentadecanoyl-CDPdiacylglycerolsn-glycerol-3-phosphate 3-phosphatidyltransferase, EC 2.7.8.5
   CDP-1,2-dianteisopentadecanoylglycerol (12-methyl-tetradecanoyl, anteiso-C15) + Glycerol 3-phosphate → CMP + H+ + Phosphatidylglycerophosphate (12-methyl-tetradecanoyl, anteiso-C15)  (cytosol)
   Genes: BAE63_RS23380 or BAE63_RS10345 or WP_001160187.1

95. anteisopentadecanoyl-Phosphatidylglycerophosphate phosphohydrolase, EC 3.1.3.27
   H2O + Phosphatidylglycerophosphate (12-methyl-tetradecanoyl, anteiso-C15) → Phosphatidylglycerol (12-methyl-tetradecanoyl, anteiso-C15) + phosphate  (cytosol)
   Genes: (WP_000154044.1 or BAE63_RS17035) or (BAE63_RS09835 or WP_001256538.1)

96. anteisopentadecanoyl-CDPdiacylglycerol-serine O-phosphatidyltransferase, EC 2.7.8.8
   CDP-1,2-dianteisopentadecanoylglycerol (12-methyl-tetradecanoyl, anteiso-C15) + L-serine → CMP + H+ + Phosphatidylserine (12-methyl-tetradecanoyl, anteiso-C15)  (cytosol)
   Genes: BAE63_RS27105

97. anteisopentadecanoyl-phosphatidylserine decarboxylase, EC 4.1.1.65
   H+ + Phosphatidylserine (12-methyl-tetradecanoyl, anteiso-C15) → CO2 + Phosphatidylethanolamine (12-methyl-tetradecanoyl, anteiso-C15)  (cytosol)
   Genes: BAE63_RS11520

98. anteisoheptadecanoyl-glycerol-3-phosphate O-acyltransferase, EC 2.3.1.15
   fa12coa,Anteiso-C17:0 CoA Anteisoheptadecanoyl-CoA + Glycerol 3-phosphate → 1-anteisoheptadecanoyl-sn-glycerol 3-phosphate (14-methyl-hexadecanoyl, anteiso-C17) + CoA  (cytosol)
   Genes: (WP_001272796.1 or BAE63_RS10660) or (BAE63_RS00655 and BAE63_RS03720)

99. anteisoheptadecanoyl-1-acylglycerol-3-phosphate O-acyltransferase, EC 2.3.1.51
   1-anteisoheptadecanoyl-sn-glycerol 3-phosphate (14-methyl-hexadecanoyl, anteiso-C17) + fa12coa,Anteiso-C17:0 CoA Anteisoheptadecanoyl-CoA → CoA + 1,2-dianteisoheptadecanoyl-sn-glycerol 3-phosphate (14-methyl-hexadecanoyl, anteiso-C17)  (cytosol)
   Genes: BAE63_RS03515 or WP_000965703.1

100. anteisoheptadecanoyl-phosphatidate cytidylyltransferase, EC 2.7.7.41
   CTP + H+ + 1,2-dianteisoheptadecanoyl-sn-glycerol 3-phosphate (14-methyl-hexadecanoyl, anteiso-C17) → CDP-1,2-dianteisoheptadecanoylglycerol (14-methyl-hexadecanoyl, anteiso-C17) + Diphosphate  (cytosol)
   Genes: BAE63_RS10350 or BAE63_RS13770 or WP_000922446.1

101. anteisoheptadecanoyl-CDPdiacylglycerolsn-glycerol-3-phosphate 3-phosphatidyltransferase, EC 2.7.8.5
   CDP-1,2-dianteisoheptadecanoylglycerol (14-methyl-hexadecanoyl, anteiso-C17) + Glycerol 3-phosphate → CMP + H+ + Phosphatidylglycerophosphate (14-methyl-hexadecanoyl, anteiso-C17)  (cytosol)
   Genes: BAE63_RS10345 or WP_001160187.1 or BAE63_RS23380

102. anteisoheptadecanoyl-Phosphatidylglycerophosphate phosphohydrolase, EC 3.1.3.27
   H2O + Phosphatidylglycerophosphate (14-methyl-hexadecanoyl, anteiso-C17) → Phosphatidylglycerol (14-methyl-hexadecanoyl, anteiso-C17) + phosphate  (cytosol)
   Genes: (BAE63_RS17035 or WP_000154044.1) or (BAE63_RS09835 or WP_001256538.1)

103. anteisoheptadecanoyl-CDPdiacylglycerol-serine O-phosphatidyltransferase, EC 2.7.8.8
   CDP-1,2-dianteisoheptadecanoylglycerol (14-methyl-hexadecanoyl, anteiso-C17) + L-serine → CMP + H+ + Phosphatidylserine (14-methyl-hexadecanoyl, anteiso-C17)  (cytosol)
   Genes: BAE63_RS27105